394935.39 (emmamglass/ProbioticsAndWomensHealth): Pyrimidine metabolism
Organism: Chromobacterium haemolyticum
72 reactions and 67 genes.
The model file names no subsystems; reactions are grouped by the subsystem or pathway that their identifiers have in BiGG, VMH, KEGG or MetaCyc, so a group may be only a fragment of its pathway.
Gene identifiers with a prefix, such as crz:D1345_18930, appear to be sequence matches in KEGG and can belong to other species.

1. CARBPSYN-RXN, EC 6.3.5.5
   L-Glutamine + H2O + 2 ATP + H2CO3 => 2 ADP + Phosphate + L-Glutamate + 2 H+ + Carbamoylphosphate  (cytosol)
   Genes: crz:D1345_18930 or haxi:HAALTHF_04080n or crz:D1345_18940

2. ASPCARBTRANS-RXN, EC 2.1.3.2
   L-Aspartate + Carbamoylphosphate => Phosphate + H+ + N-Carbamoyl-L-aspartate  (cytosol)
   Genes: crz:D1345_22285 or smag:AN936_04810 or crz:D1345_22280

3. Dihydroorotase, EC 3.5.2.3
   N-Carbamoyl-L-aspartate + H+ <=> S-Dihydroorotate + H2O  (cytosol)
   Genes: chae:CH06BL_36920 or chae:CH06BL_12660 or chae:CH06BL_42730

4. Dihydroorotate Dehydrogenase (Ambiguous), EC 1.3.3.1, 1.3.98.1
   O2 + S-Dihydroorotate => H2O2 + Orotate  (cytosol)
   Genes: chae:CH06BL_34350

5. OPRT, EC 2.4.2.10
   Orotidylic acid + PPi + H+ <=> Orotate + PRPP  (cytosol)
   Genes: crz:D1345_01675

6. UMP diphosphorylase, EC 2.4.2.9
   Uracil + PRPP => PPi + H+ + UMP  (cytosol)
   Genes: crz:D1345_04170

7. Ump Kinase, EC 2.7.4.14, 2.7.4.22, 2.7.4.4
   UMP + ATP + H+ <=> UDP + ADP  (cytosol)
   Genes: crz:D1345_07280 or crz:D1345_14230

8. ITP:uridine 5'-phosphotransferase, EC 2.7.1.48
   ITP + Uridine <=> IDP + H+ + UMP  (cytosol)
   Genes: crz:D1345_17665

9. ITP:cytidine 5'-phosphotransferase, EC 2.7.1.48
   ITP + Cytidine <=> CMP + H+ + IDP  (cytosol)
   Genes: crz:D1345_17665

10. dUTP:uridine 5'-phosphotransferase, EC 2.7.1.48
   dUTP + Uridine <=> dUDP + H+ + UMP  (cytosol)
   Genes: crz:D1345_17665

11. dGTP:uridine 5'-phosphotransferase, EC 2.7.1.48
   dGTP + Uridine <=> dGDP + H+ + UMP  (cytosol)
   Genes: crz:D1345_17665

12. GTP:uridine 5'-phosphotransferase, EC 2.7.1.48
   GTP + Uridine <=> GDP + H+ + UMP  (cytosol)
   Genes: crz:D1345_17665

13. UTP:uridine 5'-phosphotransferase, EC 2.7.1.48
   UTP + Uridine <=> UDP + H+ + UMP  (cytosol)
   Genes: crz:D1345_17665

14. dCTP:uridine 5'-phosphotransferase, EC 2.7.1.48
   Uridine + dCTP <=> H+ + UMP + dCDP  (cytosol)
   Genes: crz:D1345_17665

15. dTTP:uridine 5'-phosphotransferase, EC 2.7.1.48
   Uridine + TTP <=> H+ + UMP + dTDP  (cytosol)
   Genes: crz:D1345_17665

16. ATP:uridine 5'-phosphotransferase, EC 2.7.1.48
   ATP + Uridine <=> ADP + H+ + UMP  (cytosol)
   Genes: crz:D1345_17665

17. dATP:uridine 5'-phosphotransferase, EC 2.7.1.48
   dATP + Uridine <=> H+ + UMP + dADP  (cytosol)
   Genes: crz:D1345_17665

18. Rxnqt-4150, EC 3.1.3.5
   H2O + UMP => Phosphate + Uridine  (cytosol)
   Genes: pxl:BS614_09975 or ibu:IB211_02952c or mdv:C5Q96_06450 or lyd:D7I47_05105 or bana:BARAN1_0251 or chae:CH06BL_46280 or crz:D1345_06990 or crz:D1345_03635

19. Cytidine Deaminase, EC 3.5.4.5
   H2O + H+ + Cytidine <=> NH3 + Uridine  (cytosol)
   Genes: dau:Daud_2046 or crz:D1345_11635

20. dATP:cytidine 5'-phosphotransferase, EC 2.7.1.48
   dATP + Cytidine <=> dADP + CMP + H+  (cytosol)
   Genes: crz:D1345_17665

21. dTTP:cytidine 5'-phosphotransferase, EC 2.7.1.48
   TTP + Cytidine <=> dTDP + CMP + H+  (cytosol)
   Genes: crz:D1345_17665

22. Dtdp Phosphotransferase, EC 2.7.4.6
   ATP + dTDP <=> ADP + TTP  (cytosol)
   Genes: crz:D1345_16220

23. Thymidylate Kinase, EC 2.7.4.12, 2.7.4.13, 2.7.4.9
   ATP + H+ + dTMP <=> ADP + dTDP  (cytosol)
   Genes: crz:D1345_03410

24. dCTP:cytidine 5'-phosphotransferase, EC 2.7.1.48
   dCTP + Cytidine <=> dCDP + CMP + H+  (cytosol)
   Genes: crz:D1345_17665

25. 2'-Deoxycytidine diphosphate:oxidized-thioredoxin 2'-oxidoreductase, EC 1.17.4.1
   CDP + trdrd <=> H2O + dCDP + trdox  (cytosol)
   Genes: mkr:MKOR_38700 or chae:CH06BL_25200 or crz:D1345_13425 or chae:CH06BL_25160

26. Cytidylate Kinase, EC 2.7.4.14, 2.7.4.25
   ATP + H+ + dCMP <=> ADP + dCDP  (cytosol)
   Genes: crz:D1345_14230

27. dCDP nucleotidohydrolase, EC 3.6.1.12, 3.6.1.6
   H2O + dCDP => Phosphate + 2 H+ + dCMP  (cytosol)
   Genes: chae:CH06BL_25240 or ppun:PP4_47220

28. 5'-Nucleotidase (Dcmp), EC 3.1.3.-, 3.1.3.5
   dCMP + H2O => Phosphate + Deoxycytidine  (cytosol)
   Genes: pxl:BS614_09975 or ibu:IB211_02952c or mdv:C5Q96_06450 or lyd:D7I47_05105 or bana:BARAN1_0251 or chae:CH06BL_46280 or crz:D1345_06990 or crz:D1345_03635

29. Deoxycytidine aminohydrolase, EC 3.5.4.14, 3.5.4.5
   Deoxycytidine + H2O + H+ <=> Deoxyuridine + NH3  (cytosol)
   Genes: dau:Daud_2046 or crz:D1345_11635

30. ATP:deoxyuridine 5'-phosphotransferase, EC 2.7.1.21
   ATP + Deoxyuridine <=> ADP + H+ + dUMP  (cytosol)
   Genes: crz:D1345_08510

31. 5'-Nucleotidase (Dump), EC 3.1.3.5
   dUMP + H2O => Phosphate + Deoxyuridine  (cytosol)
   Genes: pxl:BS614_09975 or ibu:IB211_02952c or mdv:C5Q96_06450 or lyd:D7I47_05105 or bana:BARAN1_0251 or chae:CH06BL_46280 or crz:D1345_06990 or crz:D1345_03635

32. deoxyuridine:orthophosphate 2-deoxy-D-ribosyltransferase, EC 2.4.2.1, 2.4.2.23, 2.4.2.3
   Phosphate + Deoxyuridine <=> Uracil + deoxyribose-1-phosphate  (cytosol)
   Genes: crz:D1345_03525 or chae:CH06BL_06810

33. 5-ribosyluracil 5-phosphate synthetase, EC 3.2.-.-, 4.2.1.70
   Uracil + ribose-5-phosphate <=> H2O + Pseudouridine 5'-phosphate  (cytosol)
   Genes: crz:D1345_09735

34. ATP:pseudouridine 5'-phosphotransferase, EC 2.7.1.83
   Pseudouridine + ATP <=> Pseudouridine 5'-phosphate + ADP + H+  (cytosol)
   Genes: crz:D1345_09740

35. Thymidine:Phosphate Deoxy-Alpha-D-Ribosyltransferase, EC 2.4.2.2, 2.4.2.4
   Phosphate + Thymidine <=> deoxyribose-1-phosphate + Thymine  (cytosol)
   Genes: crz:D1345_03525

36. 5-Methylcytosine aminohydrolase, EC 3.5.4.1
   5-Methylcytosine + H2O + H+ <=> Thymine + NH3  (cytosol)
   Genes: nma:NMA1129 or kvl:KVU_1143 or mhu:Mhun_2973

37. ATP:dUMP phosphotransferase, EC 2.7.4.4, 2.7.4.9
   ATP + H+ + dUMP <=> ADP + dUDP  (cytosol)
   Genes: crz:D1345_03410

38. dUTP:cytidine 5'-phosphotransferase, EC 2.7.1.48
   dUTP + Cytidine <=> CMP + H+ + dUDP  (cytosol)
   Genes: crz:D1345_17665

39. 2'-Deoxyuridine 5'-diphosphate:oxidized-thioredoxin, EC 1.17.4.1
   UDP + trdrd <=> H2O + dUDP + trdox  (cytosol)
   Genes: mkr:MKOR_38700 or chae:CH06BL_25200 or crz:D1345_13425 or chae:CH06BL_25160

40. Dudp Phosphotransferase, EC 2.7.4.6
   ATP + dUDP <=> ADP + dUTP  (cytosol)
   Genes: crz:D1345_16220

41. Dctp Deaminase, EC 3.5.4.13
   H2O + H+ + dCTP <=> NH3 + dUTP  (cytosol)
   Genes: crz:D1345_16710

42. Dutp Pyrophosphatase, EC 3.6.1.19, 3.6.1.23
   H2O + dUTP => PPi + 2 H+ + dUMP  (cytosol)
   Genes: crz:D1345_18055 or gct:GC56T3_0826 or pbq:C3V37_07720 or crz:D1345_05445

43. 5,10-Methylenetetrahydrofolate:dUMP C-methyltransferase, EC 2.1.1.45
   5-10-Methylenetetrahydrofolate + dUMP => dTMP + Dihydrofolate  (cytosol)
   Genes: chae:CH06BL_36140

44. 5'-nucleotidase (dTMP), EC 3.1.3.35, 3.1.3.5
   dTMP + H2O => Thymidine + Phosphate  (cytosol)
   Genes: pxl:BS614_09975 or ibu:IB211_02952c or mdv:C5Q96_06450 or lyd:D7I47_05105 or bana:BARAN1_0251 or chae:CH06BL_46280 or crz:D1345_06990 or crz:D1345_03635

45. ATP:thymidine 5'-phosphotransferase, EC 2.7.1.21
   Thymidine + ATP <=> dTMP + ADP + H+  (cytosol)
   Genes: crz:D1345_08510

46. Thioredoxin Reductase (Nadph), EC 1.6.4.5, 1.8.1.9
   NADPH + H+ + trdox <=> NADP + trdrd  (cytosol)
   Genes: req:REQ_25220 or chy:CHY_0560 or pcj:CUJ87_08465 or hhb:Hhub_2575 or mauu:NCTC10437_03774 or ipo:Ilyop_2474 or kfv:AS188_07430 or chae:CH06BL_20000

47. Dcdp Phosphotransferase, EC 2.7.4.6
   ATP + dCDP <=> ADP + dCTP  (cytosol)
   Genes: crz:D1345_16220

48. dCTP nucleotidohydrolase, EC 3.6.1.12, 3.6.1.65, 3.6.1.9
   dCTP + H2O => PPi + 2 H+ + dCMP  (cytosol)
   Genes: chae:CH06BL_25240 or ppun:PP4_47220

49. dGTP:cytidine 5'-phosphotransferase, EC 2.7.1.48
   dGTP + Cytidine <=> CMP + H+ + dGDP  (cytosol)
   Genes: crz:D1345_17665

50. (S)-Dihydroorotate:Nad+ Oxidoreductase, EC 1.3.1.14, 1.3.3.2
   NAD + S-Dihydroorotate <=> NADH + H+ + Orotate  (cytosol)
   Genes: abi:Aboo_0832 or dka:DKAM_0474

51. (S)-dihydroorotate:quinone oxidoreductase, EC 1.3.5.2
   S-Dihydroorotate + Chinone <=> Orotate + Quinol  (cytosol)
   Genes: crz:D1345_14880

52. (Z)-3-ureidoacrylate-peracid amidohydrolase, EC 3.5.1.-, 3.5.1.110
   (2Z)-3-(carbamoylamino)prop-2-eneperoxoic acid + H2O <=> (2Z)-3-aminoprop-2-eneperoxoic acid + H+ + Carbamate  (cytosol)
   Genes: sro:Sros_4718 or adh:CK627_09530 or aqt:FN924_17715

53. Ureidoacrylate Amidohydrolase, EC 3.5.1.110
   (2Z)-3-(carbamoylamino)prop-2-enoate + H2O => (2Z)-3-aminoprop-2-enoate + H+ + Carbamate  (cytosol)
   Genes: sro:Sros_4718 or adh:CK627_09530 or aqt:FN924_17715

54. Cytidine-5'-Monophosphate Phosphohydrolase, EC 3.1.3.5, 3.1.3.91
   H2O + CMP => Phosphate + Cytidine  (cytosol)
   Genes: pxl:BS614_09975 or ibu:IB211_02952c or mdv:C5Q96_06450 or lyd:D7I47_05105 or bana:BARAN1_0251 or chae:CH06BL_46280 or crz:D1345_06990 or crz:D1345_03635

55. UTP:cytidine 5'-phosphotransferase, EC 2.7.1.48
   UTP + Cytidine <=> UDP + CMP + H+  (cytosol)
   Genes: crz:D1345_17665

56. ATP:cytidine 5'-phosphotransferase, EC 2.7.1.-, 2.7.1.213, 2.7.1.48
   ATP + Cytidine <=> ADP + CMP + H+  (cytosol)
   Genes: crz:D1345_17665

57. GTP:cytidine 5'-phosphotransferase, EC 2.7.1.-, 2.7.1.48
   GTP + Cytidine <=> GDP + CMP + H+  (cytosol)
   Genes: crz:D1345_17665

58. 2',3'-Cyclic UMP 3'-nucleotidohydrolase, EC 3.1.4.16
   2',3'-Cyclic UMP + H2O <=> 3'-UMP + H+  (cytosol)
   Genes: chae:CH06BL_46610 or ibu:IB211_02952c

59. 3'-nucleotidase (3'-UMP), EC 3.1.3.6
   H2O + 3'-UMP => Phosphate + Uridine  (cytosol)
   Genes: chae:CH06BL_46610 or ibu:IB211_02952c

60. 2',3'-Cyclic CMP 3'-nucleotidohydrolase, EC 3.1.4.16
   2',3'-Cyclic CMP + H2O <=> 3'-CMP + H+  (cytosol)
   Genes: chae:CH06BL_46610 or ibu:IB211_02952c

61. 3'-nucleotidase (3'-cMP), EC 3.1.3.6
   H2O + 3'-CMP => Phosphate + Cytidine  (cytosol)
   Genes: chae:CH06BL_46610 or ibu:IB211_02952c

62. Cytidine-5'-Monophosphate Phosphoribohydrolase, EC 3.2.2.10
   H2O + CMP <=> Cytosine + alpha-D-Ribose 5-phosphate  (cytosol)
   Genes: gap:GAPWK_2506

63. Cytosine aminohydrolase, EC 3.5.4.1
   Cytosine + H2O + H+ => NH3 + Uracil  (cytosol)
   Genes: nma:NMA1129 or kvl:KVU_1143 or mhu:Mhun_2973

64. Cytidylate Kinase, EC 2.7.4.14, 2.7.4.25
   ATP + CMP + H+ <=> ADP + CDP  (cytosol)
   Genes: crz:D1345_14230

65. ATP:CDP phosphotransferase, EC 2.7.4.6
   ATP + CDP <=> ADP + CTP  (cytosol)
   Genes: crz:D1345_16220

66. CTP aminohydrolase, EC 3.5.4.13
   H2O + CTP + H+ <=> NH3 + UTP  (cytosol)
   Genes: crz:D1345_16710

67. CTP synthase, EC 6.3.4.2
   H2O + ATP + L-Glutamine + UTP => ADP + Phosphate + L-Glutamate + CTP + 2 H+  (cytosol)
   Genes: hhm:BN341_18130 or crz:D1345_04855

68. Utp:Ammonia Ligase (Adp-Forming), EC 6.3.4.2
   ATP + NH3 + UTP => ADP + Phosphate + CTP + 2 H+  (cytosol)
   Genes: hhm:BN341_18130 or crz:D1345_04855

69. ATP:UDP phosphotransferase, EC 2.7.4.6
   ATP + UDP <=> ADP + UTP  (cytosol)
   Genes: crz:D1345_16220

70. Atp:2'-Deoxy-5-Hydroxymethylcytidine-5'-Diphosphate Phosphotransferase, EC 2.7.4.6
   2'-Deoxy-5-hydroxymethylcytidine-5'-diphosphate + ATP <=> 2'-Deoxy-5-hydroxymethylcytidine-5'-triphosphate + ADP  (cytosol)
   Genes: crz:D1345_16220

71. ODCase, EC 4.1.1.23
   H+ + Orotidylic acid => CO2 + UMP  (cytosol)
   Genes: chae:CH06BL_29880

72. 3-Hydroxypropionate:Nadp+ Oxidoreductase, EC 1.1.1.-, 1.1.1.298
   Hydracrylic acid + NADP <=> NADPH + H+ + 3-Oxopropanoate  (cytosol)
   Genes: crz:D1345_14875

Genes: crz:D1345_07280, crz:D1345_14230, crz:D1345_18930, haxi:HAALTHF_04080n, crz:D1345_18940, req:REQ_25220, chy:CHY_0560, pcj:CUJ87_08465, hhb:Hhub_2575, mauu:NCTC10437_03774, ipo:Ilyop_2474, kfv:AS188_07430, chae:CH06BL_20000, chae:CH06BL_36920, chae:CH06BL_12660, chae:CH06BL_42730, crz:D1345_17665, crz:D1345_16710, crz:D1345_04170, dau:Daud_2046, crz:D1345_11635, sro:Sros_4718, adh:CK627_09530, aqt:FN924_17715, mkr:MKOR_38700, chae:CH06BL_25200, crz:D1345_13425, chae:CH06BL_25160, pxl:BS614_09975, ibu:IB211_02952c, mdv:C5Q96_06450, lyd:D7I47_05105, bana:BARAN1_0251, chae:CH06BL_46280, crz:D1345_06990, crz:D1345_03635, chae:CH06BL_46610, nma:NMA1129, kvl:KVU_1143, mhu:Mhun_2973, gap:GAPWK_2506, hhm:BN341_18130, crz:D1345_04855, crz:D1345_08510, crz:D1345_01675, crz:D1345_18055, gct:GC56T3_0826, pbq:C3V37_07720, crz:D1345_05445, crz:D1345_03525, chae:CH06BL_06810, crz:D1345_22285, smag:AN936_04810, crz:D1345_22280, chae:CH06BL_34350, abi:Aboo_0832, dka:DKAM_0474, crz:D1345_09740, chae:CH06BL_25240, ppun:PP4_47220, crz:D1345_09735, crz:D1345_14880, crz:D1345_16220, crz:D1345_03410, chae:CH06BL_29880, crz:D1345_14875, chae:CH06BL_36140